Cardiolipin Biosynthesis CL(i-15:0/i-15:0/a-17:0/a-17:0) (SMP0436118)

Organism: Homo sapiens
Category: Metabolite Pathway / Metabolic

Description:
Cardiolipin (CL) is an important component of the inner mitochondrial membrane where it constitutes about 20% of the total lipid composition. It is essential for the optimal function of numerous enzymes that are involved in mitochondrial energy metabolism (Wikipedia). Cardiolipin biosynthesis occurs mainly in the mitochondria, but there also exists an alternative synthesis route for CDP-diacylglycerol that takes place in the endoplasmic reticulum. This second route may supplement this pathway. All membrane-localized enzymes are coloured dark green in the image. First, dihydroxyacetone phosphate (or glycerone phosphate) from glycolysis is used by the cytosolic enzyme glycerol-3-phosphate dehydrogenase [NAD(+)] to synthesize sn-glycerol 3-phosphate. Second, the mitochondrial outer membrane enzyme glycerol-3-phosphate acyltransferase esterifies an acyl-group to the sn-1 position of sn-glycerol 3-phosphate to form 1-acyl-sn-glycerol 3-phosphate (lysophosphatidic acid or LPA). Third, the enzyme 1-acyl-sn-glycerol-3-phosphate acyltransferase converts LPA into phosphatidic acid (PA or 1,2-diacyl-sn-glycerol 3-phosphate) by esterifying an acyl-group to the sn-2 position of the glycerol backbone. PA is then transferred to the inner mitochondrial membrane to continue cardiolipin synthesis. Fourth, magnesium-dependent phosphatidate cytidylyltransferase catalyzes the conversion of PA into CDP-diacylglycerol. Fifth, CDP-diacylglycerol--glycerol-3-phosphate 3-phosphatidyltransferase synthesizes phosphatidylglycerophosphate (PGP). Sixth, phosphatidylglycerophosphatase and protein-tyrosine phosphatase dephosphorylates PGP to form phosphatidylglycerol (PG). Last, cardiolipin synthase catalyzes the synthesis of cardiolipin by transferring a phosphatidyl group from a second CDP-diacylglycerol to PG. It requires a divalent metal cation cofactor.

Reactions among these elements:
1. Dihydroxyacetone phosphate + NADH => Glycerol 3-phosphate + NAD; catalyst: Glycerol-3-phosphate dehydrogenase [NAD(+)], cytoplasmic (GPD1)
2. Isopentadecanoyl-CoA + Glycerol 3-phosphate => Coenzyme A + LysoPA(i-15:0/0:0); catalyst: Glycerol-3-phosphate acyltransferase

Proteins:
Glycerol-3-phosphate dehydrogenase [NAD(+)], cytoplasmic (GPD1, P21695); 1-Acyl-sn-glycerol-3-phosphate acyltransferase epsilon (AGPAT5, Q9NUQ2); Phosphatidate cytidylyltransferase 2 (CDS2, O95674); CDP-diacylglycerol--glycerol-3-phosphate 3-phosphatidyltransferase, mitochondrial (PGS1, Q32NB8); Phosphatidylglycerophosphatase and protein-tyrosine phosphatase 1 (PTPMT1, Q8WUK0); Cardiolipin synthase (CRLS1, Q9UJA2); Glycerol-3-phosphate acyltransferase

Genes in the diagram:
GPAM

Metabolites:
CDP-DG(a-17:0/a-17:0); CDP-DG(i-15:0/i-15:0); Coenzyme A; Cytidine monophosphate; Cytidine triphosphate; Dihydroxyacetone phosphate; Glycerol 3-phosphate; Hydrogen Ion; Isopentadecanoyl-CoA; LysoPA(i-15:0/0:0); NAD; NADH; PA(i-15:0/i-15:0); PG(16:0/16:0); Phosphate; Pyrophosphate; Water

References:
PMID 16678169, PMID 21173190, PMID 22409430, PMID 16460752, PMID 24549054, PMID 7772607, PMID 14702039, PMID 17974005